Glycerophospholipid metabolism in Intestinibacter bartlettii
Subsystem of 261299.0 (lanl/friendlyNets), a genome-scale metabolic model of Intestinibacter bartlettii. It holds 5 reactions and 2 genes.
The model file names no subsystems; reactions are grouped by the subsystem or pathway that their identifiers have in BiGG, VMH, KEGG or MetaCyc, so a group may be only a fragment of its pathway.

- Glycerophosphocholine + H2O => Choline + H+ + Glycerol-3-phosphate in the cytosol. sn-Glycero-3-phosphocholine glycerophosphohydrolase (EC 3.1.4.2, 3.1.4.46), encoded by UWO82250.1.
- NADP + Glycerol-3-phosphate <=> NADPH + H+ + Glycerone-phosphate in the cytosol. sn-Glycerol-3-phosphate:NADP+ 2-oxidoreductase (EC 1.1.1.94), encoded by UWO80375.1.
- NAD + Glycerol-3-phosphate <=> NADH + H+ + Glycerone-phosphate in the cytosol. sn-Glycerol-3-phosphate:NAD+ 2-oxidoreductase (EC 1.1.1.8, 1.1.1.94), encoded by UWO80375.1.
- CMP + 2 H+ + Glycerol-3-phosphate => H2O + CDPglycerol in the cytosol. CDPglycerol phosphoglycerohydrolase (EC 3.6.1.16), no gene assigned.
- H2O + Glycerophosphoethanolamine => Aminoethanol + H+ + Glycerol-3-phosphate in the cytosol. sn-Glycero-3-phosphoethanolamine glycerophosphohydrolase (EC 3.1.4.2, 3.1.4.46), encoded by UWO82250.1.